Lactobacillus reuteri strain 114g (Tjmoutinho/Lactobacillus): Retinol metabolism
Organism: Limosilactobacillus reuteri
4 reactions and 5 genes.
The model file names no subsystems; reactions are grouped by the subsystem or pathway that their identifiers have in BiGG, VMH, KEGG or MetaCyc, so a group may be only a fragment of its pathway.

1. Palmitoyl-CoA:retinol O-acyltransferase (rxn01701_c), EC 2.3.1.76
   Palmitoyl-CoA + Retinol ⇌ CoA + Retinol palmitate  (cytosol)
   Genes: 1598_._326_._peg_._193

2. Acyl-CoA:retinol O-acyltransferase (rxn06160_c), EC 2.3.1.76
   Retinol + Acyl-CoA ⇌ CoA + H+ + Retinyl ester  (cytosol)
   Genes: 1598_._326_._peg_._193

3. Retinol:NAD+ oxidoreductase (rxn01530_c), EC 1.1.1.1, 1.1.1.105
   NAD + Retinol ⇌ NADH + H+ + Retinal  (cytosol)
   Genes: 1598_._326_._peg_._1260 or 1598_._326_._peg_._1308 or 1598_._326_._peg_._1952 or 1598_._326_._peg_._494

4. Palmitoyl-CoA:retinol O-acyltransferase (rxn11892_c), EC 2.3.1.76
   Palmitoyl-CoA + 11-cis-Retinol ⇌ CoA + 11-cis-Retinyl palmitate  (cytosol)
   Genes: 1598_._326_._peg_._193

Genes: 1598_._326_._peg_._193, 1598_._326_._peg_._1260, 1598_._326_._peg_._1308, 1598_._326_._peg_._1952, 1598_._326_._peg_._494